# Valine, leucine and isoleucine biosynthesis - Shewanella sp. LC6
KEGG pathway shen00290
Organism: Shewanella sp. LC6 (Prokaryotes > Bacteria > other Gammaproteobacteria > Alteromonadales)
The steps and any description are KEGG's general ones. This genome's genes are matched to them by orthology.
Only part of this genome's gene assignments is listed here.
Class: Metabolism > Amino acid metabolism

Reactions
* Pyruvate => (S)-2-Acetolactate. (S)-2-Acetolactate + CO2 <=> 2 Pyruvate (R00226, EC 2.2.1.6). Catalysed by acetolactate synthase I/III small subunit: ilvN (FJD32_010865).
* 2-Oxobutanoate => (S)-2-Aceto-2-hydroxybutanoate. Pyruvate + 2-Oxobutanoate <=> (S)-2-Aceto-2-hydroxybutanoate + CO2 (R08648, EC 2.2.1.6). Catalysed by acetolactate synthase I/III small subunit: ilvN.
* L-Threonine => 2-Oxobutanoate. L-Threonine <=> 2-Oxobutanoate + Ammonia (R00996, EC 4.3.1.19). Catalysed by threonine dehydratase: ilvA (FJD32_002130).
* (R)-2-Methylmalate => 2-Methylmaleate. (R)-2-Methylmalate <=> 2-Methylmaleate + H2O (R03896, EC 4.2.1.35). Catalysed by 3-isopropylmalate/(R)-2-methylmalate dehydratase small subunit: leuD (FJD32_002580).
* 2-Methylmaleate => D-erythro-3-Methylmalate. 2-Methylmaleate + H2O <=> D-erythro-3-Methylmalate (R03898, EC 4.2.1.35). Catalysed by 3-isopropylmalate/(R)-2-methylmalate dehydratase small subunit: leuD.
* alpha-Isopropylmalate <=> 2-Isopropylmaleate. alpha-Isopropylmalate <=> 2-Isopropylmaleate + H2O (R03968, EC 4.2.1.33). Catalysed by 3-isopropylmalate/(R)-2-methylmalate dehydratase small subunit: leuD.
* (2R,3S)-3-Isopropylmalate <=> 2-Isopropylmaleate. (2R,3S)-3-Isopropylmalate <=> 2-Isopropylmaleate + H2O (R04001, EC 4.2.1.33). Catalysed by 3-isopropylmalate/(R)-2-methylmalate dehydratase small subunit: leuD.

Modules complete in this genome
* Isoleucine biosynthesis, threonine => 2-oxobutanoate => isoleucine (M00570)
